Path2Models BMID000000142785: Alanine, aspartate and glutamate metabolism
Organism: Enterococcus faecium DO
25 reactions and 37 genes.
The model assigns no subsystems; reactions are grouped by the KEGG pathway of their KEGG reaction, so a group may be only a fragment of its pathway. Arrows are two-way because the pipeline did not curate directions.

- H2O + L-glutamine zwitterion + 5-phosphoribosyl diphosphate <=> diphosphate(3-) + 5-phosphonato-D-ribosylaminium(1-) + L-glutamate in the intracellular. 5-phosphoribosylamine:diphosphate phospho-alpha-D-ribosyltransferase (glutamate-amidating) (EC 2.4.2.14), encoded by HMPREF0351_11210 or MetaCyc_GAK_2041_MONOMER or MetaCyc_GAK_1738_MONOMER. KEGG R01072.
- H2O + 2 ATP + L-glutamine zwitterion + bicarbonate <=> 2 H(+) + carbamoyl phosphate(2-) + 2 ADP + L-glutamate + phosphate in the intracellular. hydrogen-carbonate:L-glutamine amido-ligase (ADP-forming, carbamate-phosphorylating) (EC 6.3.5.5), encoded by HMPREF0351_11352 or HMPREF0351_11353 or MetaCyc_GAK_1941_MONOMER or MetaCyc_GAK_1942_MONOMER or MetaCyc_GAK_1943_MONOMER or MetaCyc_GAK_2998_MONOMER. KEGG R00575.
- H(+) + N-carbamoyl-L-aspartate(2-) + phosphate <=> carbamoyl phosphate(2-) + L-aspartate(1-) in the intracellular. carbamoyl-phosphate:L-aspartate carbamoyltransferase (EC 2.1.3.2), encoded by HMPREF0351_11350 or MetaCyc_GAK_1945_MONOMER. KEGG R01397.
- H(+) + IMP(2-) + L-aspartate(1-) + GTP <=> 2 H(+) + GDP(2-) + N(6)-(1,2-dicarboxylatoethyl)-AMP(4-) + phosphate in the intracellular. IMP:L-aspartate ligase (GDP-forming) (EC 6.3.4.4), encoded by HMPREF0351_10013 or MetaCyc_GAK_2808_MONOMER. KEGG R01135.
- AMP + fumarate(2-) <=> N(6)-(1,2-dicarboxylatoethyl)-AMP(4-) in the intracellular. N6-(1,2-dicarboxyethyl)AMP AMP-lyase (fumarate-forming) (EC 4.3.2.2), encoded by HMPREF0351_11204 or MetaCyc_GAK_1744_MONOMER. KEGG R01083.
- H2O + ATP + L-glutamine zwitterion + L-aspartate(1-) <=> H(+) + diphosphate(3-) + AMP + L-asparagine zwitterion + L-glutamate in the intracellular. L-aspartate:L-glutamine amido-ligase (AMP-forming) (EC 6.3.5.4), encoded by HMPREF0351_11718 or HMPREF0351_12194 or MetaCyc_GAK_2736_MONOMER. KEGG R00578.
- NH4(+) + L-aspartate(1-) <=> L-asparagine zwitterion + H2O in the intracellular. L-Asparagine amidohydrolase (EC 3.5.1.1, 3.5.1.38, 3.5.5.4), encoded by HMPREF0351_12194 or HMPREF0351_11718 or MetaCyc_GAK_933_MONOMER. KEGG R00485.
- H(+) + diphosphate(3-) + AMP + L-asparagine zwitterion <=> NH4(+) + ATP + L-aspartate(1-) in the intracellular. L-aspartate:ammonia ligase (AMP-forming) (EC 6.3.1.1, 6.3.5.4), encoded by HMPREF0351_11718 or HMPREF0351_12194 or MetaCyc_GAK_2736_MONOMER. KEGG R00483.
- D-aspartate(1-) <=> L-aspartate(1-) in the intracellular. aspartate racemase (EC 5.1.1.13), encoded by HMPREF0351_11642 or MetaCyc_GAK_591_MONOMER. KEGG R00491.
- pyruvate + L-aspartate(1-) <=> L-alanine zwitterion + oxaloacetate in the intracellular. L-alanine:oxaloacetate aminotransferase (EC 2.6.1.12), encoded by HMPREF0351_11177. KEGG R00400.
- pyruvate + L-glutamate <=> 2-oxoglutarate + L-alanine zwitterion in the intracellular. L-Alanine:2-oxoglutarate aminotransferase (EC 2.6.1.2), encoded by HMPREF0351_11177 or MetaCyc_GAK_2235_MONOMER. KEGG R00258.
- H2O + NADP(+) + L-glutamate <=> H(+) + NH4(+) + 2-oxoglutarate + NADPH in the intracellular. L-Glutamate:NADP+ oxidoreductase (deaminating) (EC 1.4.1.13, 1.4.1.2, 1.4.1.3, 1.4.1.4), encoded by HMPREF0351_11739 or MetaCyc_GAK_1283_MONOMER. KEGG R00248.
- H2O + NAD(+) + L-glutamate <=> H(+) + NADH(2-) + NH4(+) + 2-oxoglutarate in the intracellular. L-glutamate:NAD+ oxidoreductase (deaminating) (EC 1.4.1.2, 1.4.1.3, 1.4.1.4), encoded by HMPREF0351_11739 or MetaCyc_GAK_1283_MONOMER. KEGG R00243.
- H(+) + NADH(2-) + 2-oxoglutarate + L-glutamine zwitterion <=> NAD(+) + 2 L-glutamate in the intracellular. L-glutamate:NAD+ oxidoreductase (transaminating) (EC 1.4.1.14), encoded by HMPREF0351_11739 or HMPREF0351_11718. KEGG R00093.
- H(+) + L-glutamate <=> CO(2) + 4-aminobutanoate in the intracellular. L-glutamate 1-carboxy-lyase (4-aminobutanoate-forming) (EC 4.1.1.15, 4.1.1.19), encoded by HMPREF0351_10261 or MetaCyc_GAK_2087_MONOMER. KEGG R00261.
- 3 H(+) + carbamoyl phosphate(2-) + 2 ADP + phosphate <=> CO(2) + NH4(+) + H2O + 2 ATP in the intracellular. Carbon-dioxide:ammonia ligase (ADP-forming,carbamate-phosphorylating) (EC 6.3.4.16), encoded by HMPREF0351_11692. KEGG R00149.
- H(+) + L-glutamine zwitterion + ADP + phosphate <=> NH4(+) + ATP + L-glutamate in the intracellular. L-Glutamate:ammonia ligase (ADP-forming) (EC 6.3.1.2), encoded by HMPREF0351_10718 or HMPREF0351_11470 or MetaCyc_GAK_2752_MONOMER. KEGG R00253.
- H2O + L-glutamine zwitterion <=> NH4(+) + L-glutamate in the intracellular. L-Glutamine amidohydrolase (EC 1.4.1.13, 1.4.7.1, 3.5.1.2, 3.5.1.38, 4.3.3.6, 6.3.5.4, 6.3.5.5), encoded by HMPREF0351_11470 or HMPREF0351_10718 or MetaCyc_GAK_2900_MONOMER or MetaCyc_GAK_2736_MONOMER or MetaCyc_GAK_1941_MONOMER or MetaCyc_GAK_1942_MONOMER or MetaCyc_GAK_1943_MONOMER or MetaCyc_GAK_2998_MONOMER. KEGG R00256.
- L-glutamine zwitterion + beta-D-fructofuranose 6-phosphate(2-) <=> 2-ammonio-2-deoxy-D-glucopyranose 6-phosphate(1-) + L-glutamate in the intracellular. L-glutamine:D-fructose-6-phosphate isomerase (deaminating) (EC 2.6.1.16), encoded by HMPREF0351_11624 or HMPREF0351_10155 or HMPREF0351_12382 or MetaCyc_GAK_1074_MONOMER. KEGG R00768.
- H(+) + 2-oxoglutarate + L-glutamine zwitterion + NADPH <=> NADP(+) + 2 L-glutamate in the intracellular. L-Glutamate:NADP+ oxidoreductase (transaminating) (EC 1.4.1.13), encoded by HMPREF0351_11739 or HMPREF0351_11718. KEGG R00114.
- oxaloacetate + L-glutamate <=> 2-oxoglutarate + L-aspartate(1-) in the intracellular. L-Aspartate:2-oxoglutarate aminotransferase (EC 2.6.1.1), encoded by HMPREF0351_11177 or MetaCyc_GAK_1700_MONOMER. KEGG R00355.
- H(+) + diphosphate(3-) + AMP + (N(omega)-L-arginino)succinate(1-) <=> L-citrulline zwitterion + ATP + L-aspartate(1-) in the intracellular. L-Citrulline:L-aspartate ligase (AMP-forming) (EC 6.3.4.5), no gene assigned. KEGG R01954.
- H2O + L-alanine zwitterion + NAD(+) <=> H(+) + NADH(2-) + NH4(+) + pyruvate in the intracellular. L-Alanine:NAD+ oxidoreductase (deaminating) (EC 1.4.1.1), encoded by HMPREF0351_11177. KEGG R00396.
- pyruvate + glycine <=> L-alanine zwitterion + glyoxylate in the intracellular. L-Alanine:glyoxylate aminotransferase (EC 2.6.1.44), encoded by HMPREF0351_11177. KEGG R00369.
- L-argininium(1+) + fumarate(2-) <=> (N(omega)-L-arginino)succinate(1-) in the intracellular. 2-(Nomega-L-arginino)succinate arginine-lyase (fumarate-forming) (EC 4.3.2.1), encoded by MetaCyc_GAK_1744_MONOMER. KEGG R01086.